One subsystem of KBase model GCF_000959725.1, a genome-scale metabolic model of Burkholderia gladioli: 3 reactions and 4 genes.
The model file names no subsystems; reactions are grouped by the subsystem or pathway that their identifiers have in BiGG, VMH, KEGG or MetaCyc, so a group may be only a fragment of its pathway.

1. D-Gluconate:NADP+ 5-oxidoreductase, EC 1.1.1.69
   NADP + GLCN <=> NADPH + H+ + 5-Dehydrogluconate  (cytosol)
   Genes: BM43_RS36920 and BM43_RS05345

2. L-Idonate:NADP oxidoreductase, EC 1.1.1.128, 1.1.1.264
   NADP + L-Idonate <=> NADPH + H+ + 5-Dehydrogluconate  (cytosol)
   Genes: BM43_RS36925 and BM43_RS05350

3. L-Idonate:NAD oxidoreductase, EC 1.1.1.264, 1.1.1.366
   NAD + L-Idonate <=> NADH + H+ + 5-Dehydrogluconate  (cytosol)
   Genes: BM43_RS36925 and BM43_RS05350

Genes: BM43_RS36920, BM43_RS05345, BM43_RS36925, BM43_RS05350

Subsystem: L-idonate degradation